# De Novo Triacylglycerol Biosynthesis TG(21:0/14:0/i-18:0) (SMP0102170, PW103210)

Organism: Mus musculus
Category: Metabolic

## Summary
A triglyceride (TG, triacylglycerol, TAG, or triacylglyceride) is an ester derived from glycerol and three fatty acids. Triglycerides are the main constituents of body fat in humans and other animals, as well as vegetable fat. They are also present in the blood to enable the bidirectional transference of adipose fat and blood glucose from the liver, and are a major component of human skin oils (Wikipedia). De novo biosynthesis of triglycerides is also known as the phosphatidic acid pathway, and it is mainly associated with the liver and adipose tissue. All membrane-localized enzymes are coloured dark green in the image. First, dihydroxyacetone phosphate (or glycerone phosphate) from glycolysis is used by the cytosolic enzyme glycerol-3-phosphate dehydrogenase [NAD(+)] to synthesize sn-glycerol 3-phosphate. Second, the mitochondrial outer membrane enzyme glycerol-3-phosphate acyltransferase esterifies an acyl-group to the sn-1 position of sn-glycerol 3-phosphate to form 1-acyl-sn-glycerol 3-phosphate (lysophosphatidic acid or LPA). The next three steps are localized to the endoplasmic reticulum membrane. The enzyme 1-acyl-sn-glycerol-3-phosphate acyltransferase converts LPA into phosphatidic acid (1,2-diacyl-sn-glycerol 3-phosphate) by esterifying an acyl-group to the sn-2 position of the glycerol backbone. Next, magnesium-dependent phosphatidate phosphatase catalyzes the conversion of phosphatidic acid into diacylglycerol. Last, the enzyme diacylglycerol O-acyltransferase synthesizes triacylglycerol from diacylglycerol and a fatty acyl-CoA.

## Proteins
Diacylglycerol O-acyltransferase 1 (Dgat1, Q9Z2A7); Glycerol-3-phosphate acyltransferase 1, mitochondrial (Gpam, Q61586); Phosphatidate phosphatase LPIN1 (Lpin1, Q91ZP3); 1-acyl-sn-glycerol-3-phosphate acyltransferase beta (Agpat2, Q8K3K7); Glycerol-3-phosphate dehydrogenase [NAD(+)], cytoplasmic (Gpd1, P13707)

## Metabolites
Coenzyme A; DG(21:0/14:0/0:0); Dihydroxyacetone phosphate; Glycerol 3-phosphate; Heneicosanoyl-CoA; Hydrogen Ion; Isooctadecanoyl-CoA; LPA(21:0/0:0); NAD; NADH; PA(21:0/14:0); Phosphate; TG(21:0/14:0/i-18:0); Tetradecanoyl-CoA; Water

## Reactions and transport
1. NADH + Dihydroxyacetone phosphate + Hydrogen Ion => NAD + Glycerol 3-phosphate; enzyme: Glycerol-3-phosphate dehydrogenase [NAD(+)], cytoplasmic (Gpd1)
2. Heneicosanoyl-CoA + Glycerol 3-phosphate => Coenzyme A + LPA(21:0/0:0); enzyme: Glycerol-3-phosphate acyltransferase 1, mitochondrial (Gpam)
3. Transport: LPA(21:0/0:0) [Mitochondrial Outer Membrane] => LPA(21:0/0:0) [Endoplasmic Reticulum Membrane]
4. LPA(21:0/0:0) + Tetradecanoyl-CoA => Coenzyme A + PA(21:0/14:0); enzyme: 1-acyl-sn-glycerol-3-phosphate acyltransferase beta (Agpat2)
5. Water + PA(21:0/14:0) => DG(21:0/14:0/0:0) + Phosphate; enzyme: Phosphatidate phosphatase LPIN1 (Lpin1)
6. Isooctadecanoyl-CoA + DG(21:0/14:0/0:0) => Coenzyme A + TG(21:0/14:0/i-18:0); enzyme: Diacylglycerol O-acyltransferase 1 (Dgat1)

## Linked pathways
Glycolysis via Dihydroxyacetone phosphate